Arginine and proline metabolism in Yersinia pestis Pestoides F
Subsystem of Yersinia pestis Pestoides F (ModelSEED/ProjectNotebooks), a genome-scale metabolic model of Yersinia pestis Pestoides F. It holds 24 reactions and 23 genes.
The model file names no subsystems; reactions are grouped by the subsystem or pathway that their identifiers have in BiGG, VMH, KEGG or MetaCyc, so a group may be only a fragment of its pathway.

reaction | equation | compartment | EC | gene rule | PMID
N2-Acetyl-L-ornithine:2-oxoglutarate aminotransferase | 2-Oxoglutarate + N-Acetylornithine ⇌ 2-Acetamido-5-oxopentanoate + L-Glutamate | cytosol | 2.6.1.11 | peg_279 | -
N2-succinyl-L-ornithine:2-oxoglutarate 5-aminotransferase | N2-Succinyl-L-ornithine + 2-Oxoglutarate ⇌ L-Glutamate + N-Succinyl-L-glutamate 5-semialdehyde | cytosol | 2.6.1.13, 2.6.1.81 | peg_1267 | -
ATP:L-glutamate 5-phosphotransferase | L-Glutamate + H+ + ATP ⇌ ADP + L-Glutamyl 5-phosphate | cytosol | 2.7.2.11 | peg_2825 | -
L-Glutamate-5-semialdehyde:NADP+ 5-oxidoreductase (phosphorylationg) | NADPH + L-Glutamyl 5-phosphate → Phosphate + L-Glutamate5-semialdehyde + NADP | cytosol | 1.2.1.41 | peg_2824 | -
L-glutamate 5-semialdehyde dehydratase (spontaneous) | L-Glutamate5-semialdehyde → H2O + 1-Pyrroline-5-carboxylate + H+ | cytosol | - | none (spontaneous) | -
L-Proline:NADP+ 5-oxidoreductase | L-Proline + NADP ⇌ NADPH + 1-Pyrroline-5-carboxylate + H+ | cytosol | 1.5.1.2 | peg_731 | -
L-Proline:NAD+ 5-oxidoreductase | L-Proline + NAD ⇌ 1-Pyrroline-5-carboxylate + H+ + NADH | cytosol | 1.5.1.2 | peg_731 | -
Proline dehydrogenase | FAD + L-Proline ⇌ 1-Pyrroline-5-carboxylate + FADH2 | cytosol | 1.5.99.8 | peg_1359 | -
L-Glutamate 5-semialdehyde:NAD+ oxidoreductase | H2O + L-Glutamate5-semialdehyde + NAD ⇌ L-Glutamate + 2 H+ + NADH | cytosol | 1.2.1.88, 1.5.1.12 | peg_1359 | -
N-succinyl-L-glutamate amidohydrolase | H2O + N-Succinyl-L-glutamate ⇌ Succinate + L-Glutamate | cytosol | 3.5.1.96 | peg_1263 | -
N-succinyl-L-glutamate 5-semialdehyde:NAD+ oxidoreductase | N-Succinyl-L-glutamate 5-semialdehyde + H2O + NAD ⇌ 2 H+ + N-Succinyl-L-glutamate + NADH | cytosol | 1.2.1.-, 1.2.1.71 | peg_1265 | -
trans-4-Hydroxy-L-proline:NAD+ oxidoreductase | FAD + trans-4-Hydroxy-L-proline ⇌ 3-Hydroxy-L-1-pyrroline-5-carboxylate + FADH2 | cytosol | 1.5.-.- | peg_1359 | -
ATP:N-acetyl-L-glutamate 5-phosphotransferase | H+ + N-Acetyl-L-glutamate + ATP ⇌ ADP + n-acetylglutamyl-phosphate | cytosol | 2.7.2.8 | peg_3469 | -
N-Acetyl-L-glutamate-5-semialdehyde:NADP+ 5-oxidoreductase | NADPH + n-acetylglutamyl-phosphate → 2-Acetamido-5-oxopentanoate + Phosphate + NADP | cytosol | 1.2.1.38 | peg_3470 | -
succinyl-CoA:L-arginine N2-succinyltransferase | Succinyl-CoA + L-Arginine → H+ + CoA + N2-Succinyl-L-arginine | cytosol | 2.3.1.109 | peg_1266 | -
N2-succinyl-L-arginine iminohydrolase (decarboxylating) | 2 H2O + 2 H+ + N2-Succinyl-L-arginine → N2-Succinyl-L-ornithine + 2 NH3 + CO2 | cytosol | 2.6.1.69, 3.5.3.23 | peg_1264 | -
L-Arginine carboxy-lyase | H+ + L-Arginine → Agmatine + CO2 | cytosol | 4.1.1.19 | peg_2500 or peg_2498 or peg_745 | -
Agmatine iminohydrolase | Agmatine + H2O → N-Carbamoylputrescine + NH3 | cytosol | 3.5.3.12 | peg_734 | -
N-Carbamoylputrescine amidohydrolase | N-Carbamoylputrescine + H2O + 2 H+ → Putrescine + NH3 + CO2 | cytosol | 3.5.1.53 | peg_735 | -
N2-Acetyl-L-ornithine amidohydrolase | H2O + N-Acetylornithine ⇌ Acetate + Ornithine | cytosol | 3.5.1.14, 3.5.1.16 | peg_3471 | -
Carbamoyl-phosphate:L-ornithine carbamoyltransferase | Ornithine + Carbamoylphosphate → Phosphate + Citrulline + 2 H+ | cytosol | 2.1.3.3 | peg_3204 | -
L-Ornithine carboxy-lyase | Ornithine + H+ → Putrescine + CO2 | cytosol | 4.1.1.17 | peg_711 | -
L-Ornithine ammonia-lyase(cyclizing) | Ornithine → NH3 + L-Proline + H+ | cytosol | 4.3.1.12 | peg_189 | -
Urea-1-carboxylate amidohydrolase | H2O + 3 H+ + Allophanate → 2 NH3 + 2 CO2 | cytosol | 3.5.1.54 | peg_1638 and peg_1637 | -